# Biosynthesis of secondary metabolites - Malassezia restricta (part 3 of 3)
KEGG pathway mrt01110
Organism: Malassezia restricta (Eukaryotes > Fungi > Basidiomycetes > Malasseziomycetes)
Derived from the reference map by orthology, which does not show that the pathway is active here.

[Further reactions]
- sn-Glycerol 3-phosphate <=> Glycerone phosphate. sn-Glycerol 3-phosphate + FAD <=> Glycerone phosphate + FADH2 (R00848, EC 1.1.5.3). Catalysed by glycerol-3-phosphate dehydrogenase: MRET_1359.
- sn-Glycerol 3-phosphate <=> 1-Acyl-sn-glycerol 3-phosphate. sn-Glycerol 3-phosphate + Acyl-CoA <=> 1-Acyl-sn-glycerol 3-phosphate + CoA (R00851, EC 2.3.1.15). Catalysed by glycerol-3-phosphate O-acyltransferase / dihydroxyacetone phosphate acyltransferase: MRET_3273.
- D-Ribulose 5-phosphate <=> D-Xylulose 5-phosphate (R01529, EC 5.1.3.1). Catalysed by ribulose-phosphate 3-epimerase: MRET_1948.
- 4-Hydroxy-3-polyprenylbenzoate <=> 3,4-Dihydroxy-5-polyprenylbenzoate. 4-Hydroxy-3-polyprenylbenzoate + 2 Reduced [2Fe-2S] ferredoxin + Oxygen + 2 H+ <=> 3,4-Dihydroxy-5-polyprenylbenzoate + 2 Oxidized [2Fe-2S] ferredoxin + H2O (R08770, EC 1.14.15.45). Catalysed by 4-hydroxy-3-polyprenylbenzoate 5-hydroxylase / 2-methoxy-6-polyprenylphenol 4-hydroxylase: MRET_3437.
- 3,4-Dihydroxy-5-polyprenylbenzoate <=> 3-Methoxy-4-hydroxy-5-polyprenylbenzoate. 3,4-Dihydroxy-5-polyprenylbenzoate + S-Adenosyl-L-methionine <=> 3-Methoxy-4-hydroxy-5-polyprenylbenzoate + S-Adenosyl-L-homocysteine (R08771, EC 2.1.1.114). Catalysed by polyprenyldihydroxybenzoate methyltransferase / 3-demethylubiquinol 3-O-methyltransferase: MRET_0387.
- 3-Methoxy-4-hydroxy-5-polyprenylbenzoate <=> 2-Polyprenyl-6-methoxyphenol. 3-Methoxy-4-hydroxy-5-polyprenylbenzoate <=> 2-Polyprenyl-6-methoxyphenol + CO2 (R08772, EC 4.1.1.130). Catalysed by 4-hydroxy-3-methoxy-5-polyprenylbenzoate decarboxylase: MRET_2565.
- 2-Polyprenyl-6-methoxyphenol <=> 2-Polyprenyl-6-methoxy-1,4-benzoquinone. 2-Polyprenyl-6-methoxyphenol + Oxygen <=> 2-Polyprenyl-6-methoxy-1,4-benzoquinone + H2O (R08773, EC 1.14.13.-). Catalysed by 4-hydroxy-3-polyprenylbenzoate 5-hydroxylase / 2-methoxy-6-polyprenylphenol 4-hydroxylase: MRET_3437.
- 2-Polyprenyl-6-methoxy-1,4-benzoquinone <=> 2-Polyprenyl-3-methyl-6-methoxy-1,4-benzoquinone. 2-Polyprenyl-6-methoxy-1,4-benzoquinone + S-Adenosyl-L-methionine <=> 2-Polyprenyl-3-methyl-6-methoxy-1,4-benzoquinone + S-Adenosyl-L-homocysteine (R08774). Catalysed by 2-methoxy-6-polyprenyl-1,4-benzoquinol methylase: MRET_2032.
- 2-Polyprenyl-3-methyl-6-methoxy-1,4-benzoquinone <=> 2-Polyprenyl-3-methyl-5-hydroxy-6-methoxy-1,4-benzoquinone. 2-Polyprenyl-3-methyl-6-methoxy-1,4-benzoquinone + Reduced acceptor + Oxygen <=> 2-Polyprenyl-3-methyl-5-hydroxy-6-methoxy-1,4-benzoquinone + Acceptor + H2O (R08775, EC 1.14.13.-). Catalysed by 3-demethoxyubiquinol 3-hydroxylase: MRET_0051.
- 2-Polyprenyl-3-methyl-5-hydroxy-6-methoxy-1,4-benzoquinone <=> Ubiquinone. 2-Polyprenyl-3-methyl-5-hydroxy-6-methoxy-1,4-benzoquinone + S-Adenosyl-L-methionine <=> Ubiquinone + S-Adenosyl-L-homocysteine (R08781, EC 2.1.1.64). Catalysed by polyprenyldihydroxybenzoate methyltransferase / 3-demethylubiquinol 3-O-methyltransferase: MRET_0387.
- 2-Polyprenyl-3-methyl-6-methoxy-1,4-benzoquinone <=> 2-Polyprenyl-3-methyl-5-hydroxy-6-methoxy-1,4-benzoquinone. 2-Polyprenyl-3-methyl-6-methoxy-1,4-benzoquinone + NADH + Oxygen <=> 2-Polyprenyl-3-methyl-5-hydroxy-6-methoxy-1,4-benzoquinone + NAD+ + H2O (R13408, EC 1.14.13.253). Catalysed by 3-demethoxyubiquinone 3-hydroxylase (NADH): MRET_0051.
- D-Fructose 6-phosphate <=> D-Fructose 1,6-bisphosphate. ATP + D-Fructose 6-phosphate <=> ADP + D-Fructose 1,6-bisphosphate (R00756, EC 2.7.1.11). Catalysed by 6-phosphofructokinase 1: MRET_0018.
- D-Fructose 1,6-bisphosphate <=> Glycerone phosphate + D-Glyceraldehyde 3-phosphate (R01068, EC 4.1.2.13). Catalysed by fructose-bisphosphate aldolase, class II: MRET_0291.
- D-Glyceraldehyde 3-phosphate <=> Glycerone phosphate (R01015, EC 5.3.1.1). Catalysed by triosephosphate isomerase (TIM): MRET_2516.
- D-Glyceraldehyde 3-phosphate <=> 3-Phospho-D-glyceroyl phosphate. D-Glyceraldehyde 3-phosphate + Orthophosphate + NAD+ <=> 3-Phospho-D-glyceroyl phosphate + NADH + H+ (R01061, EC 1.2.1.12). Catalysed by glyceraldehyde 3-phosphate dehydrogenase (phosphorylating): MRET_3189.
- D-Glyceraldehyde 3-phosphate + D-Fructose 6-phosphate <=> D-Erythrose 4-phosphate + D-Xylulose 5-phosphate. D-Fructose 6-phosphate + D-Glyceraldehyde 3-phosphate <=> D-Erythrose 4-phosphate + D-Xylulose 5-phosphate (R01067, EC 2.2.1.1). Catalysed by transketolase: MRET_3062.
- D-Glyceraldehyde 3-phosphate + Sedoheptulose 7-phosphate <=> D-Xylulose 5-phosphate + D-Ribose 5-phosphate. Sedoheptulose 7-phosphate + D-Glyceraldehyde 3-phosphate <=> D-Ribose 5-phosphate + D-Xylulose 5-phosphate (R01641, EC 2.2.1.1). Catalysed by transketolase: MRET_3062.
- D-Ribose 5-phosphate <=> 5-Phospho-alpha-D-ribose 1-diphosphate. ATP + D-Ribose 5-phosphate <=> AMP + 5-Phospho-alpha-D-ribose 1-diphosphate (R01049, EC 2.7.6.1). Catalysed by ribose-phosphate pyrophosphokinase: MRET_3552, MRET_3974.
- D-Ribose 5-phosphate <=> D-Ribulose 5-phosphate (R01056, EC 5.3.1.6). Catalysed by ribose 5-phosphate isomerase A: MRET_1386.
- D-Glyceraldehyde 3-phosphate + Sedoheptulose 7-phosphate <=> D-Erythrose 4-phosphate + D-Fructose 6-phosphate. Sedoheptulose 7-phosphate + D-Glyceraldehyde 3-phosphate <=> D-Erythrose 4-phosphate + D-Fructose 6-phosphate (R08575, EC 2.2.1.2). Catalysed by transaldolase: MRET_3752.
- D-Fructose 6-phosphate <=> D-Fructose 1,6-bisphosphate. D-Fructose 1,6-bisphosphate + H2O <=> D-Fructose 6-phosphate + Orthophosphate (R00762, EC 3.1.3.11). Catalysed by fructose-1,6-bisphosphatase I: MRET_0966.
- 2-Oxoadipate <=> Glutaryl-CoA. 2-Oxoadipate + CoA + NAD+ <=> Glutaryl-CoA + CO2 + NADH + H+ (R01933, EC 1.2.1.-). Catalysed by dihydrolipoyl dehydrogenase: MRET_3173; 2-oxoglutarate dehydrogenase E2 component (dihydrolipoamide succinyltransferase): MRET_1347.
- L-2-Aminoadipate <=> L-2-Aminoadipate adenylate. L-2-Aminoadipate + ATP <=> L-2-Aminoadipate adenylate + Diphosphate (R03098, EC 1.2.1.95). Catalysed by L-2-aminoadipate reductase: MRET_1079.
- L-2-Aminoadipate adenylate <=> alpha-Aminoadipoyl-S-acyl enzyme. L-2-Aminoadipate adenylate + Holo-Lys2 <=> alpha-Aminoadipoyl-S-acyl enzyme + AMP (R04863, EC 1.2.1.95). Catalysed by L-2-aminoadipate reductase: MRET_1079.
- alpha-Aminoadipoyl-S-acyl enzyme <=> L-2-Aminoadipate 6-semialdehyde. alpha-Aminoadipoyl-S-acyl enzyme + NADPH + H+ <=> L-2-Aminoadipate 6-semialdehyde + Holo-Lys2 + NADP+ (R04390, EC 1.2.1.95). Catalysed by L-2-aminoadipate reductase: MRET_1079.
- N6-(L-1,3-Dicarboxypropyl)-L-lysine <=> L-Lysine. N6-(L-1,3-Dicarboxypropyl)-L-lysine + NAD+ + H2O <=> L-Lysine + 2-Oxoglutarate + NADH + H+ (R00715, EC 1.5.1.7). Catalysed by saccharopine dehydrogenase (NAD+, L-lysine forming): MRET_4335.
- L-2-Aminoadipate 6-semialdehyde <=> N6-(L-1,3-Dicarboxypropyl)-L-lysine. N6-(L-1,3-Dicarboxypropyl)-L-lysine + NADP+ + H2O <=> L-Glutamate + L-2-Aminoadipate 6-semialdehyde + NADPH + H+ (R02315, EC 1.5.1.10). Catalysed by spermidine synthase / saccharopine dehydrogenase (NADP+, L-glutamate-forming): MRET_3829.
- Cephalosporin C <=> (7R)-7-(5-Carboxy-5-oxopentanoyl)aminocephalosporinate. Cephalosporin C + H2O + Oxygen <=> (7R)-7-(5-Carboxy-5-oxopentanoyl)aminocephalosporinate + Ammonia + Hydrogen peroxide (R07400, EC 1.4.3.3). Catalysed by D-amino-acid oxidase: MRET_0856.
- S-Adenosyl-L-methionine <=> S-Adenosylmethioninamine. S-Adenosyl-L-methionine + H+ <=> S-Adenosylmethioninamine + CO2 (R00178, EC 4.1.1.50). Catalysed by S-adenosylmethionine decarboxylase: MRET_2359.
- L-Arginine <=> Urea + L-Ornithine. L-Arginine + H2O <=> L-Ornithine + Urea (R00551, EC 3.5.3.1). Catalysed by arginase: MRET_4067.
- Prephenate <=> 3-(4-Hydroxyphenyl)pyruvate. Prephenate + NADP+ <=> 3-(4-Hydroxyphenyl)pyruvate + CO2 + NADPH + H+ (R01730, EC 1.3.1.13). Catalysed by prephenate dehydrogenase (NADP+): MRET_0865.
- Isocitrate <=> 2-Oxoglutarate. Isocitrate + NAD+ <=> 2-Oxoglutarate + CO2 + NADH + H+ (R00709, EC 1.1.1.41). Catalysed by isocitrate dehydrogenase (NAD+): MRET_1002, MRET_1003.
- Isocitrate <=> Oxalosuccinate. Isocitrate + NADP+ <=> Oxalosuccinate + NADPH + H+ (R01899, EC 1.1.1.42). Catalysed by isocitrate dehydrogenase: MRET_1991.
- Oxalosuccinate <=> 2-Oxoglutarate. Oxalosuccinate <=> 2-Oxoglutarate + CO2 (R00268, EC 1.1.1.42). Catalysed by isocitrate dehydrogenase: MRET_1991.
- (S)-Malate <=> Fumarate. (S)-Malate <=> Fumarate + H2O (R01082, EC 4.2.1.2). Catalysed by fumarate hydratase, class II: MRET_2042.
- D-Glucose 1-phosphate <=> alpha-D-Glucose 6-phosphate (R00959, EC 5.4.2.2). Catalysed by phosphoglucomutase: MRET_2989.
- alpha-D-Glucose 6-phosphate <=> beta-D-Glucose 6-phosphate (R02739, EC 5.3.1.9). Catalysed by glucose-6-phosphate isomerase: MRET_2338.
- beta-D-Glucose 6-phosphate <=> D-Glucono-1,5-lactone 6-phosphate. beta-D-Glucose 6-phosphate + NADP+ <=> D-Glucono-1,5-lactone 6-phosphate + NADPH + H+ (R02736, EC 1.1.1.363, 1.1.1.49). Catalysed by glucose-6-phosphate 1-dehydrogenase: MRET_2160.
- D-Glucono-1,5-lactone 6-phosphate <=> 6-Phospho-D-gluconate. D-Glucono-1,5-lactone 6-phosphate + H2O <=> 6-Phospho-D-gluconate (R02035, EC 3.1.1.31). Catalysed by 6-phosphogluconolactonase: MRET_1573.
- 6-Phospho-D-gluconate <=> D-Ribulose 5-phosphate. 6-Phospho-D-gluconate + NADP+ <=> D-Ribulose 5-phosphate + CO2 + NADPH + H+ (R01528, EC 1.1.1.44). Catalysed by 6-phosphogluconate dehydrogenase: MRET_2735.
- 6-Phospho-D-gluconate <=> D-Ribulose 5-phosphate. 6-Phospho-D-gluconate + NAD+ <=> D-Ribulose 5-phosphate + CO2 + NADH + H+ (R10221, EC 1.1.1.343). Catalysed by 6-phosphogluconate dehydrogenase: MRET_2735.
- beta-D-Glucose 6-phosphate <=> D-Glucono-1,5-lactone 6-phosphate. beta-D-Glucose 6-phosphate + NAD+ <=> D-Glucono-1,5-lactone 6-phosphate + NADH + H+ (R10907, EC 1.1.1.363). Catalysed by glucose-6-phosphate 1-dehydrogenase: MRET_2160.
- alpha-D-Glucose 6-phosphate <=> beta-D-Fructose 6-phosphate (R02740, EC 5.3.1.9). Catalysed by glucose-6-phosphate isomerase: MRET_2338.
- alpha-D-Glucose 6-phosphate <=> D-Fructose 6-phosphate (R13199, EC 5.3.1.9). Catalysed by glucose-6-phosphate isomerase: MRET_2338.
- D-Glucose 1-phosphate <=> D-Glucose 6-phosphate (R08639, EC 5.4.2.2). Catalysed by phosphoglucomutase: MRET_2989.
- D-Glucose 6-phosphate <=> D-Glucose. ATP + D-Glucose <=> ADP + D-Glucose 6-phosphate (R00299, EC 2.7.1.1). Catalysed by hexokinase: MRET_2854.
- D-Glucose 6-phosphate <=> D-Fructose 6-phosphate (R00771, EC 5.3.1.9). Catalysed by glucose-6-phosphate isomerase: MRET_2338.
- D-Glucose 6-phosphate <=> 1D-myo-Inositol 3-phosphate (R07324, EC 5.5.1.4). Catalysed by myo-inositol-1-phosphate synthase: MRET_3398.
- 1D-myo-Inositol 3-phosphate <=> myo-Inositol. 1D-myo-Inositol 3-phosphate + H2O <=> myo-Inositol + Orthophosphate (R01187, EC 3.1.3.25). Catalysed by myo-inositol-1(or 4)-monophosphatase: MRET_2910.
- alpha,alpha-Trehalose <=> D-Glucose. alpha,alpha-Trehalose + H2O <=> 2 D-Glucose (R00010, EC 3.2.1.28). Catalysed by alpha,alpha-trehalase: MRET_2528.
- L-Homoserine <=> O-Succinyl-L-homoserine. Succinyl-CoA + L-Homoserine <=> CoA + O-Succinyl-L-homoserine (R01777, EC 2.3.1.46). Catalysed by homoserine O-acetyltransferase/O-succinyltransferase: MRET_4132.
- O-Succinyl-L-homoserine <=> Succinate + L-Cystathionine. O-Succinyl-L-homoserine + L-Cysteine <=> L-Cystathionine + Succinate (R03260, EC 2.5.1.48). Catalysed by cystathionine gamma-synthase: MRET_2354.
- Succinate <=> Succinyl-CoA. GTP + Succinate + CoA <=> GDP + Orthophosphate + Succinyl-CoA (R00432, EC 6.2.1.4). Catalysed by succinyl-CoA synthetase alpha subunit: MRET_0161; succinyl-CoA synthetase beta subunit: MRET_2134.
- Succinate <=> Succinyl-CoA. ITP + Succinate + CoA <=> IDP + Orthophosphate + Succinyl-CoA (R00727, EC 6.2.1.4). Catalysed by succinyl-CoA synthetase alpha subunit: MRET_0161; succinyl-CoA synthetase beta subunit: MRET_2134.
- Succinate <=> Fumarate. Quinone + Succinate <=> Hydroquinone + Fumarate (R02164, EC 1.3.5.1). Catalysed by succinate dehydrogenase (ubiquinone) flavoprotein subunit: MRET_2097; succinate dehydrogenase (ubiquinone) iron-sulfur subunit: MRET_1378; succinate dehydrogenase (ubiquinone) cytochrome b560 subunit: MRET_2356; succinate dehydrogenase (ubiquinone) membrane anchor subunit: MRET_1552.
- L-Threonine <=> Glycine. L-Threonine <=> Glycine + Acetaldehyde (R00751, EC 4.1.2.48). Catalysed by threonine aldolase: MRET_1861.
- L-Threonine <=> 2-Oxobutanoate. L-Threonine <=> 2-Oxobutanoate + Ammonia (R00996, EC 4.3.1.19). Catalysed by threonine dehydratase: MRET_0677.
- Fe-coproporphyrin III <=> Coproporphyrin III. Fe-coproporphyrin III + 2 H+ <=> Coproporphyrin III + Fe2+ (R11329, EC 4.99.1.9). Catalysed by protoporphyrin/coproporphyrin ferrochelatase: MRET_1816.
- Aminofructose 6-phosphate <=> Iminoerythrose 4-phosphate. Aminofructose 6-phosphate + D-Ribose 5-phosphate <=> Iminoerythrose 4-phosphate + Sedoheptulose 7-phosphate (R06590, EC 2.2.1.1). Catalysed by transketolase: MRET_3062.
- AMP <=> ADP. ADP + H2O <=> AMP + Orthophosphate (R00122, EC 3.6.1.5). Catalysed by Golgi apyrase: MRET_2664.
- AMP <=> ADP. ATP + AMP <=> 2 ADP (R00127, EC 2.7.4.3). Catalysed by adenylate kinase: MRET_4315; adenylate kinase: MRET_2086.
- AMP <=> IMP. AMP + H2O <=> IMP + Ammonia (R00181, EC 3.5.4.6). Catalysed by AMP deaminase: MRET_0846.
- IMP <=> 1-(5'-Phosphoribosyl)-5-formamido-4-imidazolecarboxamide. IMP + H2O <=> 1-(5'-Phosphoribosyl)-5-formamido-4-imidazolecarboxamide (R01127, EC 3.5.4.10). Catalysed by phosphoribosylaminoimidazolecarboxamide formyltransferase / IMP cyclohydrolase: MRET_2519.
- IMP <=> Xanthosine 5'-phosphate. IMP + NAD+ + H2O <=> Xanthosine 5'-phosphate + NADH + H+ (R01130, EC 1.1.1.205). Catalysed by IMP dehydrogenase: MRET_0194.
- Xanthosine 5'-phosphate <=> Xanthosine. Xanthosine 5'-phosphate + H2O <=> Xanthosine + Orthophosphate (R02719, EC 3.1.3.5). Catalysed by 5'-nucleotidase: MRET_2336.
- AMP <=> ADP. Nucleoside triphosphate + AMP <=> NDP + ADP (R00333, EC 2.7.4.10). Catalysed by nucleoside-triphosphate--adenylate kinase: MRET_4350.
- Sulfate <=> Adenylyl sulfate. ATP + Sulfate <=> Diphosphate + Adenylyl sulfate (R00529, EC 2.7.7.4). Catalysed by sulfate adenylyltransferase: MRET_0714.
- L-Asparagine <=> L-Aspartate. ATP + L-Aspartate + L-Glutamine + H2O <=> AMP + Diphosphate + L-Asparagine + L-Glutamate (R00578, EC 6.3.5.4). Catalysed by asparagine synthase (glutamine-hydrolysing): MRET_4339.
- Ethanol <=> Acetaldehyde. Ethanol + NADP+ <=> Acetaldehyde + NADPH + H+ (R00746, EC 1.1.1.2). Catalysed by alcohol dehydrogenase (NADP+): MRET_1998.
- Ethanol <=> Acetaldehyde. Ethanol + NAD+ <=> Acetaldehyde + NADH + H+ (R00754, EC 1.1.1.1). Catalysed by S-(hydroxymethyl)glutathione dehydrogenase / alcohol dehydrogenase: MRET_1278.
- 5-Phosphoribosylamine <=> 5-Phospho-alpha-D-ribose 1-diphosphate. 5-Phosphoribosylamine + Diphosphate + L-Glutamate <=> L-Glutamine + 5-Phospho-alpha-D-ribose 1-diphosphate + H2O (R01072, EC 2.4.2.14). Catalysed by amidophosphoribosyltransferase: MRET_3345.
- L-Leucine <=> 4-Methyl-2-oxopentanoate. L-Leucine + 2-Oxoglutarate <=> 4-Methyl-2-oxopentanoate + L-Glutamate (R01090, EC 2.6.1.42). Catalysed by branched-chain amino acid aminotransferase: MRET_1885.
- Butanoyl-CoA <=> Crotonoyl-CoA. Butanoyl-CoA + FAD <=> FADH2 + Crotonoyl-CoA (R01175, EC 1.3.3.6, 1.3.8.7). Catalysed by acyl-CoA oxidase: MRET_1422; acyl-CoA dehydrogenase: MRET_2124; short-chain 2-methylacyl-CoA dehydrogenase: MRET_3963.
- alpha-D-Glucose <=> beta-D-Glucose (R01602, EC 5.1.3.3). Catalysed by aldose 1-epimerase: MRET_0652.
- beta-D-Glucose <=> beta-D-Glucose 6-phosphate. ATP + beta-D-Glucose <=> ADP + beta-D-Glucose 6-phosphate (R01600, EC 2.7.1.1). Catalysed by hexokinase: MRET_2854.
- alpha-D-Glucose <=> alpha-D-Glucose 6-phosphate. ATP + alpha-D-Glucose <=> ADP + alpha-D-Glucose 6-phosphate (R01786, EC 2.7.1.1). Catalysed by hexokinase: MRET_2854.
- Homoisocitrate <=> 2-Oxoadipate. Homoisocitrate + NAD+ <=> 2-Oxoadipate + CO2 + NADH + H+ (R01934, EC 1.1.1.87). Catalysed by homoisocitrate dehydrogenase: MRET_3610.
- (S)-3-Hydroxybutanoyl-CoA <=> Acetoacetyl-CoA. (S)-3-Hydroxybutanoyl-CoA + NAD+ <=> Acetoacetyl-CoA + NADH + H+ (R01975, EC 1.1.1.35). Catalysed by 3-hydroxyacyl-CoA dehydrogenase: MRET_3548.
- 2-Hexaprenyl-3-methyl-5-hydroxy-6-methoxy-1,4-benzoquinone <=> Ubiquinone-6. 2-Hexaprenyl-3-methyl-5-hydroxy-6-methoxy-1,4-benzoquinone + S-Adenosyl-L-methionine <=> Ubiquinone-6 + S-Adenosyl-L-homocysteine (R02175, EC 2.1.1.64). Catalysed by polyprenyldihydroxybenzoate methyltransferase / 3-demethylubiquinol 3-O-methyltransferase: MRET_0387.
- N-Acetylornithine <=> N-Acetyl-L-glutamate 5-semialdehyde. N-Acetylornithine + 2-Oxoglutarate <=> N-Acetyl-L-glutamate 5-semialdehyde + L-Glutamate (R02283, EC 2.6.1.11). Catalysed by acetylornithine aminotransferase: MRET_3342.
- (S)-3-Hydroxybutanoyl-CoA <=> Crotonoyl-CoA. (S)-3-Hydroxybutanoyl-CoA <=> Crotonoyl-CoA + H2O (R03026, EC 4.2.1.17). Catalysed by enoyl-CoA hydratase: MRET_2237.
- (S)-2-Methylbutanoyl-CoA <=> 2-Methylbut-2-enoyl-CoA. (S)-2-Methylbutanoyl-CoA + Acceptor <=> 2-Methylbut-2-enoyl-CoA + Reduced acceptor (R03172, EC 1.3.8.5, 1.3.8.7). Catalysed by acyl-CoA dehydrogenase: MRET_2124; short-chain 2-methylacyl-CoA dehydrogenase: MRET_3963.
- 5-Phosphoribosylamine <=> 5'-Phosphoribosylglycinamide. ATP + 5-Phosphoribosylamine + Glycine <=> ADP + Orthophosphate + 5'-Phosphoribosylglycinamide (R04144, EC 6.3.4.13). Catalysed by phosphoribosylamine--glycine ligase / phosphoribosylformylglycinamidine cyclo-ligase: MRET_2050.
- 5'-Phosphoribosylglycinamide <=> 5'-Phosphoribosyl-N-formylglycinamide. 10-Formyltetrahydrofolate + 5'-Phosphoribosylglycinamide <=> Tetrahydrofolate + 5'-Phosphoribosyl-N-formylglycinamide (R04325, EC 2.1.2.2). Catalysed by phosphoribosylglycinamide formyltransferase: MRET_2999.
- 5'-Phosphoribosyl-N-formylglycinamide <=> 2-(Formamido)-N1-(5'-phosphoribosyl)acetamidine. ATP + 5'-Phosphoribosyl-N-formylglycinamide + L-Glutamine + H2O <=> ADP + Orthophosphate + 2-(Formamido)-N1-(5'-phosphoribosyl)acetamidine + L-Glutamate (R04463, EC 6.3.5.3). Catalysed by phosphoribosylformylglycinamidine synthase: MRET_0758.
- 2-(Formamido)-N1-(5'-phosphoribosyl)acetamidine <=> Aminoimidazole ribotide. ATP + 2-(Formamido)-N1-(5'-phosphoribosyl)acetamidine <=> ADP + Orthophosphate + Aminoimidazole ribotide (R04208, EC 6.3.3.1). Catalysed by phosphoribosylamine--glycine ligase / phosphoribosylformylglycinamidine cyclo-ligase: MRET_2050.
- 1-(5-Phospho-D-ribosyl)-5-amino-4-imidazolecarboxylate <=> Aminoimidazole ribotide. 1-(5-Phospho-D-ribosyl)-5-amino-4-imidazolecarboxylate <=> Aminoimidazole ribotide + CO2 (R04209, EC 4.1.1.21). Catalysed by phosphoribosylaminoimidazole carboxylase: MRET_2669.
- 1-(5-Phospho-D-ribosyl)-5-amino-4-imidazolecarboxylate <=> 1-(5'-Phosphoribosyl)-5-amino-4-(N-succinocarboxamide)-imidazole. ATP + 1-(5-Phospho-D-ribosyl)-5-amino-4-imidazolecarboxylate + L-Aspartate <=> ADP + Orthophosphate + 1-(5'-Phosphoribosyl)-5-amino-4-(N-succinocarboxamide)-imidazole (R04591, EC 6.3.2.6). Catalysed by phosphoribosylaminoimidazole-succinocarboxamide synthase: MRET_1497.
- 1-(5'-Phosphoribosyl)-5-amino-4-(N-succinocarboxamide)-imidazole <=> 1-(5'-Phosphoribosyl)-5-amino-4-imidazolecarboxamide. 1-(5'-Phosphoribosyl)-5-amino-4-(N-succinocarboxamide)-imidazole <=> Fumarate + 1-(5'-Phosphoribosyl)-5-amino-4-imidazolecarboxamide (R04559, EC 4.3.2.2). Catalysed by adenylosuccinate lyase: MRET_0145.
- 1-(5'-Phosphoribosyl)-5-amino-4-imidazolecarboxamide <=> 1-(5'-Phosphoribosyl)-5-formamido-4-imidazolecarboxamide. 10-Formyltetrahydrofolate + 1-(5'-Phosphoribosyl)-5-amino-4-imidazolecarboxamide <=> Tetrahydrofolate + 1-(5'-Phosphoribosyl)-5-formamido-4-imidazolecarboxamide (R04560, EC 2.1.2.3). Catalysed by phosphoribosylaminoimidazolecarboxamide formyltransferase / IMP cyclohydrolase: MRET_2519.
- (2S,3S)-3-Hydroxy-2-methylbutanoyl-CoA <=> 2-Methylacetoacetyl-CoA. (2S,3S)-3-Hydroxy-2-methylbutanoyl-CoA + NAD+ <=> 2-Methylacetoacetyl-CoA + NADH + H+ (R04203, EC 1.1.1.35). Catalysed by 3-hydroxyacyl-CoA dehydrogenase: MRET_3548.
- (2S,3S)-3-Hydroxy-2-methylbutanoyl-CoA <=> 2-Methylbut-2-enoyl-CoA. (2S,3S)-3-Hydroxy-2-methylbutanoyl-CoA <=> 2-Methylbut-2-enoyl-CoA + H2O (R04204, EC 4.2.1.17). Catalysed by enoyl-CoA hydratase: MRET_2237.
- Homoisocitrate <=> (Z)-But-1-ene-1,2,4-tricarboxylate. Homoisocitrate <=> (Z)-But-1-ene-1,2,4-tricarboxylate + H2O (R04371, EC 4.2.1.36). Catalysed by homoaconitate hydratase: MRET_2395.
- Lathosterol <=> 7-Dehydrocholesterol. Lathosterol + 2 Ferrocytochrome b5 + Oxygen + 2 H+ <=> 7-Dehydrocholesterol + 2 Ferricytochrome b5 + 2 H2O (R07215, EC 1.14.19.20). Catalysed by Delta7-sterol 5-desaturase: MRET_1111.
- Very-long-chain (3R)-3-hydroxyacyl-CoA <=> Very-long-chain 3-oxoacyl-CoA. Very-long-chain (3R)-3-hydroxyacyl-CoA + NADP+ <=> Very-long-chain 3-oxoacyl-CoA + NADPH + H+ (R10826, EC 1.1.1.330). Catalysed by 17beta-estradiol 17-dehydrogenase / very-long-chain 3-oxoacyl-CoA reductase: MRET_1973.
- Very-long-chain (3R)-3-hydroxyacyl-CoA <=> Very-long-chain trans-2,3-dehydroacyl-CoA. Very-long-chain (3R)-3-hydroxyacyl-CoA <=> Very-long-chain trans-2,3-dehydroacyl-CoA + H2O (R10827, EC 4.2.1.134). Catalysed by very-long-chain (3R)-3-hydroxyacyl-CoA dehydratase: MRET_0252.
- Very-long-chain trans-2,3-dehydroacyl-CoA <=> Very-long-chain acyl-CoA. Very-long-chain acyl-CoA + NADP+ <=> Very-long-chain trans-2,3-dehydroacyl-CoA + NADPH + H+ (R10828, EC 1.3.1.93). Catalysed by very-long-chain enoyl-CoA reductase: MRET_1151.
- UDP-glucose <=> D-Glucose 1-phosphate. UTP + D-Glucose 1-phosphate <=> Diphosphate + UDP-glucose (R00289, EC 2.7.7.9). Catalysed by UTP--glucose-1-phosphate uridylyltransferase: MRET_3902.
- D-Fructose <=> D-Fructose 6-phosphate. ATP + D-Fructose <=> ADP + D-Fructose 6-phosphate (R00760, EC 2.7.1.1). Catalysed by hexokinase: MRET_2854.
- UDP-glucose <=> alpha,alpha'-Trehalose 6-phosphate. UDP-glucose + alpha-D-Glucose 6-phosphate <=> UDP + alpha,alpha'-Trehalose 6-phosphate (R02737, EC 2.4.1.15). Catalysed by trehalose 6-phosphate synthase: MRET_1970; trehalose 6-phosphate synthase/phosphatase: MRET_4038.
- alpha,alpha'-Trehalose 6-phosphate <=> alpha,alpha-Trehalose. alpha,alpha'-Trehalose 6-phosphate + H2O <=> alpha,alpha-Trehalose + Orthophosphate (R02778, EC 3.1.3.12). Catalysed by trehalose 6-phosphate synthase/phosphatase: MRET_4038.
- Episterol + 2 Ferrocytochrome b5 + Oxygen + 2 H+ <=> 5,7,24(28)-Ergostatrienol + 2 Ferricytochrome b5 + 2 H2O (R07505). Catalysed by Delta7-sterol 5-desaturase: MRET_1111.
- Enzyme N6-(dihydrolipoyl)lysine + NAD+ <=> Enzyme N6-(lipoyl)lysine + NADH + H+ (R07618, EC 1.8.1.4). Catalysed by dihydrolipoyl dehydrogenase: MRET_3173.

[Other genes on the map]
- MRET_2230: pyruvate decarboxylase [K01568; EC 4.1.1.1]
- MRET_2634: L-ornithine N5-monooxygenase [K10531; EC 1.14.13.195, 1.14.13.196]
- MRET_3443: trehalose 6-phosphate synthase complex regulatory subunit [K22337]

[Modules complete in this genome]
- Valine/isoleucine biosynthesis, pyruvate => valine / 2-oxobutanoate => isoleucine (M00019)
- Shikimate pathway, phosphoenolpyruvate + erythrose-4P => chorismate (M00022)
- Tryptophan biosynthesis, chorismate => tryptophan (M00023)
- C10-C20 isoprenoid biosynthesis, non-plant eukaryotes (M00367)
- Histidine biosynthesis, PRPP => histidine (M00026)
- Ergocalciferol biosynthesis, FPP => ergosterol/ergocalciferol (M00102)
- Threonine biosynthesis, aspartate => homoserine => threonine (M00018)
- Leucine biosynthesis, 2-oxoisovalerate => 2-oxoisocaproate (M00432)
- Heme biosynthesis, animals and fungi, glycine => heme (M00868)

[Related pathways]
- Glycolysis / Gluconeogenesis; Citrate cycle (TCA cycle); Pentose phosphate pathway; Ascorbate and aldarate metabolism; Steroid biosynthesis; Ubiquinone and other terpenoid-quinone biosynthesis; Arginine biosynthesis; Purine metabolism; Alanine, aspartate and glutamate metabolism; Glycine, serine and threonine metabolism; Monobactam biosynthesis; Cysteine and methionine metabolism; Valine, leucine and isoleucine degradation; Valine, leucine and isoleucine biosynthesis; Lysine biosynthesis; Carbapenem biosynthesis; Histidine metabolism; Tryptophan metabolism; Phenylalanine, tyrosine and tryptophan biosynthesis; Phosphonate and phosphinate metabolism; Cyanoamino acid metabolism; Starch and sucrose metabolism; Glycerophospholipid metabolism; alpha-Linolenic acid metabolism; Glyoxylate and dicarboxylate metabolism; Butanoate metabolism; Riboflavin metabolism; Pantothenate and CoA biosynthesis; Porphyrin metabolism; Terpenoid backbone biosynthesis; Sesquiterpenoid and triterpenoid biosynthesis; Biosynthesis of various plant secondary metabolites
